One subsystem of Klebsiella_oxytoca_Metacyc (JunGeng/Microbiota-D3), a genome-scale metabolic model of Klebsiella oxytoca: 8 reactions and 10 genes.

1. acetylornithine aminotransferase;acetylornithine transaminase;N-acetylornithine aminotransferase, EC 2.6.1.11
   2-oxoglutarate + N-acetyl-L-ornithine ⇌ N-acetyl-L-glutamate 5-semialdehyde + L-glutamate  (system)
   Genes: WP_014839676.1 or WP_032749488.1

2. N-acetyl-gamma-glutamyl-phosphate reductase;N-acetylglutamylphosphate reductase, EC 1.2.1.38
   N-acetyl-L-glutamate 5-semialdehyde + NADP+ + phosphate ⇌ N-acetylglutamyl-phosphate + NADPH + H+  (system)
   Genes: WP_004870566.1

3. acetylglutamate kinase, EC 2.7.2.8
   N-acetyl-L-glutamate + ATP ⇌ ADP + N-acetylglutamyl-phosphate  (system)
   Genes: WP_086544362.1

4. acetylglutamate synthase;N-acetylglutamate synthase;L-glutamate N-acetyltransferase, EC 2.3.1.1
   acetyl-CoA + L-glutamate ⇌ N-acetyl-L-glutamate + CoA + H+  (system)
   Genes: WP_004853841.1

5. carbamoyl phosphate synthase;carbamoyl-phosphate synthetase;carbamoyl phosphate synthetase;glutamine-dependent carbamoyl-phosphate synthase;carbamoyl-phosphate synthase (glutamine-hydrolysing), EC 6.3.5.5
   2 ATP + L-glutamine + hydrogencarbonate + H2O → 2 ADP + carbamoyl phosphate + L-glutamate + 2 H+ + phosphate  (system)
   Genes: WP_014837384.1 or WP_047724525.1

6. L-ornithine carbamoyltransferase;ornithine carbamoyltransferase, catabolic, EC 2.1.3.3
   carbamoyl phosphate + L-ornithine ⇌ L-citrulline + H+ + phosphate  (system)
   Genes: WP_014227672.1

7. arginosuccinate synthetase;argininosuccinate synthase, EC 6.3.4.5
   ATP + L-aspartate + L-citrulline → AMP + L-arginino-succinate + diphosphate + H+  (system)
   Genes: WP_032751471.1

8. argininosuccinate lyase;argininosuccinase, EC 4.3.2.1
   L-arginino-succinate ⇌ L-arginine + fumarate  (system)
   Genes: WP_014227439.1

Subsystem: L-arginine biosynthesis II (acetyl cycle)